One subsystem of AGORA2 Enterococcus faecium TX0133A, a genome-scale metabolic model of Enterococcus faecium TX0133A, version 2.01: 5 reactions and 12 genes.

- beta-carotene + O2 -> 2 All-trans-Retinal in the cytosol. Beta-Carotene Dioxygenase (EC 1.13.11.63, 1.14.99.36), encoded by WP_002321510.1. Rhea 32890; KEGG R00032; MetaNetX MNXR96222.
- NAD+ + All-trans-Retinol <-> H+ + NADH + All-trans-Retinal in the cytosol. Retinol Dehydrogenase (All-Trans) (EC 1.1.1.1, 1.1.1.105), encoded by E6A31_RS07065 or E6A31_RS07060 or E6A31_RS00955 or HMPREF9523_RS02815 or WP_002287572.1 or E6A31_RS02965 or HMPREF9523_RS04455 or E6A31_RS13330. Rhea 21287; KEGG R02124; MetaNetX MNXR103439.
- All-trans-Retinol <-> 11-cis-retinol in the cytosol. Retinol Isomerase (11-Cis) (EC 5.2.1.7), encoded by tpiA. MetaNetX MNXR104002.
- Palmitoyl-CoA (n-C16:0CoA) + 11-cis-retinol <-> 11-Cis-Retinyl-Palmitate + CoA in the cytosol. Long-Chain-Alcohol O-Fatty-Acyltransferase (EC 2.3.1.75, 2.3.1.76, 2.3.1.135), encoded by HMPREF9523_RS13070 or pta. KEGG R08381.
- Acyl coenzyme A + All-trans-Retinol <-> Retinyl Ester + CoA + H+ in the cytosol. Acyl-CoA:retinol O-acyltransferase, encoded by HMPREF9523_RS13070 or pta.

Subsystem: Vitamin A metabolism